# Ribosome biogenesis in eukaryotes - Vibrio sp. sp1
KEGG pathway vip03008
Organism: Vibrio sp. sp1 (Prokaryotes > Bacteria > other Gammaproteobacteria > Vibrio)
Derived from the reference map by orthology, which does not show that the pathway is active here.
Class: Genetic Information Processing > Translation

## Genes
rnc (H9L11_04005): (GenBank) ribonuclease III [K03685; EC 3.1.26.3]
orn (H9L11_05395): (GenBank) oligoribonuclease [K13288; EC 3.1.-.-]
